Model Exported from COBRA Toolbox (emilpaulitz/PCM): MetaCyc:pentose phosphate pathway (oxidative branch) I
Organism: Arabidopsis thaliana
3 reactions and 4 genes.

reaction | equation | compartment | EC | gene rule | PMID
D-glucose-6-phosphate:NADP+ 1-oxidoreductase | NADP+ + D-Glucose 6-phosphate -> NADPH + 3 H+, proton + Glucono-delta-lactone-6-phosphate | chloroplast | 1.1.1.49 | AXG93_2958s1410 or AXG93_3893s1350 or lcl_LVLJ01001372.1_prot_OAE30025.1_11657 | -
6-Phosphogluconolactonase | H2O, water + Glucono-delta-lactone-6-phosphate -> H+, proton + 6-Phospho-D-gluconate | chloroplast | 3.1.1.31 | AXG93_1881s1220 | -
6PG dehydrogenase | NADP+ + 6-Phospho-D-gluconate <-> NADPH + CO2, carbon dioxide + Ribulose 5-phosphate | chloroplast | 1.1.1.44 | - | -